A KEGG organism pathway
Organism: Runella sp. SP2 (Prokaryotes > Bacteria > Bacteroidota > Runella)
Genes are placed on KEGG's reference pathway by orthology. The organism may not use every step.

[Reaction sequence 1]
1) alpha-D-Glucose => alpha-D-Glucose 6-phosphate. ATP + alpha-D-Glucose <=> ADP + alpha-D-Glucose 6-phosphate (R01786, EC 2.7.1.2). Catalysed by glucokinase: DTQ70_15890, DTQ70_16935, DTQ70_19300.
2) alpha-D-Glucose 6-phosphate <=> D-Fructose 6-phosphate (R13199, EC 5.3.1.9). Catalysed by glucose-6-phosphate isomerase: DTQ70_16735.
3) D-Fructose 6-phosphate => D-Fructose 1,6-bisphosphate. ATP + D-Fructose 6-phosphate <=> ADP + D-Fructose 1,6-bisphosphate (R00756, EC 2.7.1.11). Catalysed by 6-phosphofructokinase 1: pfkA (DTQ70_11235); 6-phosphofructokinase 2: DTQ70_15155.
4) D-Fructose 1,6-bisphosphate <=> Glycerone phosphate + D-Glyceraldehyde 3-phosphate (R01068, EC 4.1.2.13). Catalysed by fructose-bisphosphate aldolase, class II: DTQ70_14950.
5) Glycerone phosphate <=> D-Glyceraldehyde 3-phosphate. D-Glyceraldehyde 3-phosphate <=> Glycerone phosphate (R01015, EC 5.3.1.1). Catalysed by triosephosphate isomerase (TIM): DTQ70_11035.
6) D-Glyceraldehyde 3-phosphate <=> 3-Phospho-D-glyceroyl phosphate. D-Glyceraldehyde 3-phosphate + Orthophosphate + NAD+ <=> 3-Phospho-D-glyceroyl phosphate + NADH + H+ (R01061, EC 1.2.1.12). Catalysed by glyceraldehyde 3-phosphate dehydrogenase (phosphorylating): gap (DTQ70_09245).
7) 3-Phospho-D-glyceroyl phosphate <=> 3-Phospho-D-glycerate. ATP + 3-Phospho-D-glycerate <=> ADP + 3-Phospho-D-glyceroyl phosphate (R01512, EC 2.7.2.3). Catalysed by phosphoglycerate kinase: DTQ70_25330.
8) 3-Phospho-D-glycerate <=> 2-Phospho-D-glycerate. 2-Phospho-D-glycerate <=> 3-Phospho-D-glycerate (R01518, EC 5.4.2.12). Catalysed by 2,3-bisphosphoglycerate-independent phosphoglycerate mutase: DTQ70_08640.
9) 2-Phospho-D-glycerate <=> Phosphoenolpyruvate. 2-Phospho-D-glycerate <=> Phosphoenolpyruvate + H2O (R00658, EC 4.2.1.11). Catalysed by enolase 1/2/3: DTQ70_08655.
10) Phosphoenolpyruvate => Pyruvate. ATP + Pyruvate <=> ADP + Phosphoenolpyruvate (R00200, EC 2.7.1.40). Catalysed by pyruvate kinase: pyk (DTQ70_28615).

[Reaction sequence 2]
1) Acetyl-CoA + Oxaloacetate <=> Citrate. Citrate + CoA <=> Acetyl-CoA + H2O + Oxaloacetate (R00351, EC 2.3.3.1). Catalysed by citrate synthase: DTQ70_04590.
2) Citrate => Isocitrate. Citrate <=> cis-Aconitate + H2O (R01325, EC 4.2.1.3). Catalysed by aconitate hydratase: DTQ70_11590. Then: Isocitrate <=> cis-Aconitate + H2O (R01900, EC 4.2.1.3). Catalysed by aconitate hydratase: DTQ70_11590. Alternatively: Citrate <=> Isocitrate (R01324, EC 4.2.1.3). Catalysed by aconitate hydratase: DTQ70_11590.
3) Isocitrate => 2-Oxoglutarate. Isocitrate + NADP+ <=> Oxalosuccinate + NADPH + H+ (R01899, EC 1.1.1.42). Catalysed by isocitrate dehydrogenase: DTQ70_19640, DTQ70_19930. Then: Oxalosuccinate <=> 2-Oxoglutarate + CO2 (R00268, EC 1.1.1.42). Catalysed by isocitrate dehydrogenase: DTQ70_19640, DTQ70_19930. Alternatively: Isocitrate + NADP+ <=> 2-Oxoglutarate + CO2 + NADPH + H+ (R00267, EC 1.1.1.42). Catalysed by isocitrate dehydrogenase: DTQ70_19640, DTQ70_19930.
4) 2-Oxoglutarate + Enzyme N6-(lipoyl)lysine => [Dihydrolipoyllysine-residue succinyltransferase] S-succinyldihydrolipoyllysine. 2-Oxoglutarate + Thiamin diphosphate <=> 3-Carboxy-1-hydroxypropyl-ThPP + CO2 (R00621, EC 1.2.4.2). Catalysed by 2-oxoglutarate dehydrogenase E1 component: DTQ70_18805. Then: 3-Carboxy-1-hydroxypropyl-ThPP + Enzyme N6-(lipoyl)lysine <=> [Dihydrolipoyllysine-residue succinyltransferase] S-succinyldihydrolipoyllysine + Thiamin diphosphate (R03316, EC 1.2.4.2). Catalysed by 2-oxoglutarate dehydrogenase E1 component: DTQ70_18805. Alternatively: 2-Oxoglutarate + Enzyme N6-(lipoyl)lysine <=> [Dihydrolipoyllysine-residue succinyltransferase] S-succinyldihydrolipoyllysine + CO2 (R01700, EC 1.2.4.2). Catalysed by 2-oxoglutarate dehydrogenase E1 component: DTQ70_18805.
5) [Dihydrolipoyllysine-residue succinyltransferase] S-succinyldihydrolipoyllysine => Succinyl-CoA + Enzyme N6-(dihydrolipoyl)lysine. Succinyl-CoA + Enzyme N6-(dihydrolipoyl)lysine <=> CoA + [Dihydrolipoyllysine-residue succinyltransferase] S-succinyldihydrolipoyllysine (R02570, EC 2.3.1.61). Catalysed by 2-oxoglutarate dehydrogenase E2 component (dihydrolipoamide succinyltransferase): DTQ70_07530, DTQ70_18800.
6) Enzyme N6-(dihydrolipoyl)lysine => Enzyme N6-(lipoyl)lysine. Enzyme N6-(dihydrolipoyl)lysine + NAD+ <=> Enzyme N6-(lipoyl)lysine + NADH + H+ (R07618, EC 1.8.1.4). Catalysed by dihydrolipoyl dehydrogenase: lpdA (DTQ70_18795), lpdA (DTQ70_26070).
- Alternative to steps 4-5: 2-Oxoglutarate <=> Succinyl-CoA. 2 Reduced ferredoxin + Succinyl-CoA + CO2 + 2 H+ <=> 2 Oxidized ferredoxin + 2-Oxoglutarate + CoA (R01197, EC 1.2.7.11, 1.2.7.3). Catalysed by 2-oxoglutarate/2-oxoacid ferredoxin oxidoreductase subunit alpha: DTQ70_06195; 2-oxoglutarate/2-oxoacid ferredoxin oxidoreductase subunit beta: DTQ70_06200.
7) Succinyl-CoA <=> Succinate. ATP + Succinate + CoA <=> ADP + Orthophosphate + Succinyl-CoA (R00405, EC 6.2.1.5). Catalysed by succinyl-CoA synthetase alpha subunit: DTQ70_15695; succinyl-CoA synthetase beta subunit: DTQ70_11510.
8) Succinate <=> Fumarate. Quinone + Succinate <=> Hydroquinone + Fumarate (R02164, EC 1.3.5.1). Catalysed by succinate dehydrogenase flavoprotein subunit: DTQ70_00250; succinate dehydrogenase iron-sulfur subunit: DTQ70_00260; succinate dehydrogenase cytochrome b subunit: DTQ70_00245.
9) Fumarate <=> (S)-Malate. (S)-Malate <=> Fumarate + H2O (R01082, EC 4.2.1.2). Catalysed by fumarate hydratase, class II: fumC (DTQ70_29280).
10) (S)-Malate <=> Oxaloacetate. (S)-Malate + NAD+ <=> Oxaloacetate + NADH + H+ (R00342, EC 1.1.1.37). Catalysed by malate dehydrogenase: mdh (DTQ70_25210).

[Reaction sequence 3]
1) D-Fructose 6-phosphate + D-Glyceraldehyde 3-phosphate <=> D-Erythrose 4-phosphate + D-Xylulose 5-phosphate (R01067, EC 2.2.1.1). Catalysed by transketolase: DTQ70_00715, DTQ70_00745, DTQ70_02195, DTQ70_02200, DTQ70_04925, DTQ70_04930.
2) D-Erythrose 4-phosphate + D-Fructose 6-phosphate <=> Sedoheptulose 7-phosphate + D-Glyceraldehyde 3-phosphate. Sedoheptulose 7-phosphate + D-Glyceraldehyde 3-phosphate <=> D-Erythrose 4-phosphate + D-Fructose 6-phosphate (R08575, EC 2.2.1.2). Catalysed by transaldolase: fsa (DTQ70_26675), DTQ70_28655.
3) Sedoheptulose 7-phosphate + D-Glyceraldehyde 3-phosphate <=> D-Ribose 5-phosphate + D-Xylulose 5-phosphate (R01641, EC 2.2.1.1). Catalysed by transketolase: DTQ70_00715, DTQ70_00745, DTQ70_02195, DTQ70_02200, DTQ70_04925, DTQ70_04930.
4) D-Xylulose 5-phosphate <=> D-Ribulose 5-phosphate. D-Ribulose 5-phosphate <=> D-Xylulose 5-phosphate (R01529, EC 5.1.3.1). Catalysed by ribulose-phosphate 3-epimerase: DTQ70_08885.
5) D-Ribulose 5-phosphate <=> D-Ribose 5-phosphate. D-Ribose 5-phosphate <=> D-Ribulose 5-phosphate (R01056, EC 5.3.1.6). Catalysed by ribose 5-phosphate isomerase B: rpiB (DTQ70_09855).

[Reaction sequence 4]
1) Acetyl-CoA + Oxaloacetate <=> Citrate. Reaction R00351 (DTQ70_04590), as in step 1 of reaction sequence 2.
2) Citrate => cis-Aconitate. Reaction R01325 (DTQ70_11590), as in step 2 of reaction sequence 2.
3) cis-Aconitate => Isocitrate. Reaction R01900 (DTQ70_11590), as in step 2 of reaction sequence 2.
4) Isocitrate => Glyoxylate. Isocitrate <=> Succinate + Glyoxylate (R00479, EC 4.1.3.1). Catalysed by isocitrate/methylisocitrate lyase: DTQ70_27885.
5) Acetyl-CoA + Glyoxylate <=> (S)-Malate. (S)-Malate + CoA <=> Acetyl-CoA + H2O + Glyoxylate (R00472, EC 2.3.3.9). Catalysed by malate synthase: DTQ70_27890.
6) (S)-Malate <=> Oxaloacetate. Reaction R00342 (mdh), as in step 10 of reaction sequence 2.

[Reaction sequence 5]
1) Glycine + Lipoylprotein <=> [Protein]-S8-aminomethyldihydrolipoyllysine + CO2 (R03425, EC 1.4.4.2). Catalysed by glycine cleavage system P protein (glycine dehydrogenase): gcvP (DTQ70_21240).
2) [Protein]-S8-aminomethyldihydrolipoyllysine + Tetrahydrofolate <=> Dihydrolipoylprotein + 5,10-Methylenetetrahydrofolate + Ammonia (R04125, EC 2.1.2.10). Catalysed by glycine cleavage system T protein (aminomethyltransferase): gcvT (DTQ70_19740).
3) Dihydrolipoylprotein => Lipoylprotein. Dihydrolipoylprotein + NAD+ <=> Lipoylprotein + NADH + H+ (R03815, EC 1.8.1.4). Catalysed by dihydrolipoyl dehydrogenase: lpdA.
4) From the substrate of step 2: Glycine + Tetrahydrofolate => Ammonia + 5,10-Methylenetetrahydrofolate. Glycine + Tetrahydrofolate + NAD+ <=> 5,10-Methylenetetrahydrofolate + Ammonia + CO2 + NADH + H+ (R01221, EC 1.4.1.27). Catalysed by glycine cleavage system P protein (glycine dehydrogenase): gcvP; dihydrolipoyl dehydrogenase: lpdA; glycine cleavage system T protein (aminomethyltransferase): gcvT; glycine cleavage system H protein: gcvH (DTQ70_23620).

[Reaction sequence 6 (genes listed for only part of it)]
1) CO2 + D-Ribulose 1,5-bisphosphate => 3-Phospho-D-glycerate. Reaction R00024. No gene is listed for this step.
2) 3-Phospho-D-glycerate <=> 3-Phospho-D-glyceroyl phosphate. Reaction R01512 (DTQ70_25330), as in step 7 of reaction sequence 1.
3) 3-Phospho-D-glyceroyl phosphate <=> D-Glyceraldehyde 3-phosphate. Reaction R01061 (gap), as in step 6 of reaction sequence 1.
4) D-Glyceraldehyde 3-phosphate <=> Glycerone phosphate. Reaction R01015 (DTQ70_11035), as in step 5 of reaction sequence 1.
5) D-Glyceraldehyde 3-phosphate + Glycerone phosphate <=> D-Fructose 1,6-bisphosphate. Reaction R01068 (DTQ70_14950), as in step 4 of reaction sequence 1.
6) D-Fructose 1,6-bisphosphate => D-Fructose 6-phosphate. D-Fructose 1,6-bisphosphate + H2O <=> D-Fructose 6-phosphate + Orthophosphate (R00762, EC 3.1.3.11). Catalysed by fructose-1,6-bisphosphatase I: DTQ70_12015.
7) D-Fructose 6-phosphate + D-Glyceraldehyde 3-phosphate <=> D-Erythrose 4-phosphate + D-Xylulose 5-phosphate. Reaction R01067 (DTQ70_00715, DTQ70_00745, DTQ70_02195, DTQ70_02200, DTQ70_04925, DTQ70_04930), as in step 1 of reaction sequence 3.
8) D-Erythrose 4-phosphate + Glycerone phosphate => Sedoheptulose 1,7-bisphosphate. Sedoheptulose 1,7-bisphosphate <=> Glycerone phosphate + D-Erythrose 4-phosphate (R01829, EC 4.1.2.13). Catalysed by fructose-bisphosphate aldolase, class II: DTQ70_14950.
9) From the product of step 7: D-Erythrose 4-phosphate + D-Fructose 6-phosphate <=> Sedoheptulose 7-phosphate + D-Glyceraldehyde 3-phosphate. Reaction R08575 (fsa, DTQ70_28655), as in step 2 of reaction sequence 3.
10) From the product of step 8: Sedoheptulose 1,7-bisphosphate => Sedoheptulose 7-phosphate. Reaction R01845. No gene is listed for this step.
11) Sedoheptulose 7-phosphate + D-Glyceraldehyde 3-phosphate <=> D-Ribose 5-phosphate + D-Xylulose 5-phosphate. Reaction R01641 (DTQ70_00715, DTQ70_00745, DTQ70_02195, DTQ70_02200, DTQ70_04925, DTQ70_04930), as in step 3 of reaction sequence 3.
12) D-Ribose 5-phosphate <=> D-Ribulose 5-phosphate. Reaction R01056 (rpiB), as in step 5 of reaction sequence 3.
13) From the product of step 11: D-Xylulose 5-phosphate <=> D-Ribulose 5-phosphate. Reaction R01529 (DTQ70_08885), as in step 4 of reaction sequence 3.
14) D-Ribulose 5-phosphate => D-Ribulose 1,5-bisphosphate. Reaction R01523. No gene is listed for this step.

[Reaction sequence 7 (genes listed for only part of it)]
1) beta-D-Glucose 6-phosphate => D-Glucono-1,5-lactone 6-phosphate. Reaction R02736 or R10907. No gene is listed for this step.
2) D-Glucono-1,5-lactone 6-phosphate => 6-Phospho-D-gluconate. D-Glucono-1,5-lactone 6-phosphate + H2O <=> 6-Phospho-D-gluconate (R02035, EC 3.1.1.31). Catalysed by 6-phosphogluconolactonase: DTQ70_21405.
3) 6-Phospho-D-gluconate => D-Ribulose 5-phosphate. 6-Phospho-D-gluconate + NADP+ <=> D-Ribulose 5-phosphate + CO2 + NADPH + H+ (R01528, EC 1.1.1.44). Catalysed by 6-phosphogluconate dehydrogenase: gnd (DTQ70_08760). Alternatively: 6-Phospho-D-gluconate + NAD+ <=> D-Ribulose 5-phosphate + CO2 + NADH + H+ (R10221, EC 1.1.1.343). Catalysed by 6-phosphogluconate dehydrogenase: gnd.
4) D-Ribulose 5-phosphate <=> D-Xylulose 5-phosphate. Reaction R01529 (DTQ70_08885), as in step 4 of reaction sequence 3.
5) From the product of step 3: D-Ribulose 5-phosphate <=> D-Ribose 5-phosphate. Reaction R01056 (rpiB), as in step 5 of reaction sequence 3.
6) D-Ribose 5-phosphate + D-Xylulose 5-phosphate <=> Sedoheptulose 7-phosphate + D-Glyceraldehyde 3-phosphate. Reaction R01641 (DTQ70_00715, DTQ70_00745, DTQ70_02195, DTQ70_02200, DTQ70_04925, DTQ70_04930), as in step 3 of reaction sequence 3.
7) Sedoheptulose 7-phosphate + D-Glyceraldehyde 3-phosphate <=> D-Erythrose 4-phosphate + D-Fructose 6-phosphate. Reaction R08575 (fsa, DTQ70_28655), as in step 2 of reaction sequence 3.
8) D-Erythrose 4-phosphate + D-Xylulose 5-phosphate <=> D-Fructose 6-phosphate + D-Glyceraldehyde 3-phosphate. Reaction R01067 (DTQ70_00715, DTQ70_00745, DTQ70_02195, DTQ70_02200, DTQ70_04925, DTQ70_04930), as in step 1 of reaction sequence 3.
9) D-Fructose 6-phosphate <=> alpha-D-Glucose 6-phosphate. Reaction R13199 (DTQ70_16735), as in step 2 of reaction sequence 1.
10) alpha-D-Glucose 6-phosphate <=> beta-D-Glucose 6-phosphate (R02739, EC 5.3.1.9). Catalysed by glucose-6-phosphate isomerase: DTQ70_16735.

[Reaction sequence 8 (genes listed for only part of it)]
1) Acetyl-CoA <=> Pyruvate. 2 Reduced ferredoxin + Acetyl-CoA + CO2 + 2 H+ <=> 2 Oxidized ferredoxin + Pyruvate + CoA (R01196, EC 1.2.7.11). Catalysed by 2-oxoglutarate/2-oxoacid ferredoxin oxidoreductase subunit alpha: DTQ70_06195; 2-oxoglutarate/2-oxoacid ferredoxin oxidoreductase subunit beta: DTQ70_06200.
2) Pyruvate => Phosphoenolpyruvate. Reaction R00199 or R00206. No gene is listed for this step.
3) Phosphoenolpyruvate => Oxaloacetate. Orthophosphate + Oxaloacetate <=> H2O + Phosphoenolpyruvate + CO2 (R00345, EC 4.1.1.31). Catalysed by phosphoenolpyruvate carboxylase: DTQ70_22560.
4) Oxaloacetate <=> (S)-Malate. Reaction R00342 (mdh), as in step 10 of reaction sequence 2.
5) (S)-Malate <=> Fumarate. Reaction R01082 (fumC), as in step 9 of reaction sequence 2.
6) Fumarate <=> Succinate. Reaction R02164 (DTQ70_00250, DTQ70_00260, DTQ70_00245), as in step 8 of reaction sequence 2.
7) Succinate <=> Succinyl-CoA. Reaction R00405 (DTQ70_15695, DTQ70_11510), as in step 7 of reaction sequence 2.
8) Succinyl-CoA <=> 2-Oxoglutarate. Reaction R01197 (DTQ70_06195, DTQ70_06200), as in the alternative to steps 4-5 of reaction sequence 2.
9) 2-Oxoglutarate <=> Isocitrate. Reaction R00267 (DTQ70_19640, DTQ70_19930), as in step 3 of reaction sequence 2.
10) Isocitrate => cis-Aconitate. Reaction R01900 (DTQ70_11590), as in step 2 of reaction sequence 2.
11) cis-Aconitate => Citrate. Reaction R01325 (DTQ70_11590), as in step 2 of reaction sequence 2.
12) Citrate => (3S)-Citryl-CoA. Reaction R01322. No gene is listed for this step.
13) (3S)-Citryl-CoA => Oxaloacetate + Acetyl-CoA. Reaction R00354. No gene is listed for this step.

[Reaction sequence 9 (genes listed for only part of it)]
1) D-Gluconic acid => 2-Dehydro-3-deoxy-D-gluconate. Reaction R01538. No gene is listed for this step.
2) 2-Dehydro-3-deoxy-D-gluconate => 2-Dehydro-3-deoxy-6-phospho-D-gluconate. ATP + 2-Dehydro-3-deoxy-D-gluconate <=> ADP + 2-Dehydro-3-deoxy-6-phospho-D-gluconate (R01541, EC 2.7.1.45). Catalysed by 2-dehydro-3-deoxygluconokinase: DTQ70_07290, DTQ70_21365.
3) 2-Dehydro-3-deoxy-6-phospho-D-gluconate <=> D-Glyceraldehyde 3-phosphate + Pyruvate (R05605, EC 4.1.2.14). Catalysed by 2-dehydro-3-deoxyphosphogluconate aldolase / (4S)-4-hydroxy-2-oxoglutarate aldolase: eda (DTQ70_21370), DTQ70_25145.
4) D-Glyceraldehyde 3-phosphate <=> 3-Phospho-D-glyceroyl phosphate. Reaction R01061 (gap), as in step 6 of reaction sequence 1.
5) 3-Phospho-D-glyceroyl phosphate <=> 3-Phospho-D-glycerate. Reaction R01512 (DTQ70_25330), as in step 7 of reaction sequence 1.

[Reaction sequence 10]
1) Propanoyl-CoA => (S)-Methylmalonyl-CoA. ATP + Propanoyl-CoA + HCO3- <=> ADP + Orthophosphate + (S)-Methylmalonyl-CoA (R01859, EC 6.4.1.3). Catalysed by propionyl-CoA carboxylase beta subunit: DTQ70_11790.
2) (S)-Methylmalonyl-CoA => (R)-Methylmalonyl-CoA. (R)-Methylmalonyl-CoA <=> (S)-Methylmalonyl-CoA (R02765, EC 5.1.99.1). Catalysed by methylmalonyl-CoA/ethylmalonyl-CoA epimerase: mce (DTQ70_02390).
3) (R)-Methylmalonyl-CoA <=> Succinyl-CoA (R00833, EC 5.4.99.2). Catalysed by methylmalonyl-CoA mutase: DTQ70_05580, DTQ70_05595.

[Reaction sequence 11 (genes listed for only part of it)]
1) 3-Phospho-D-glycerate => 3-Phosphonooxypyruvate. 3-Phospho-D-glycerate + NAD+ <=> 3-Phosphonooxypyruvate + NADH + H+ (R01513, EC 1.1.1.95). Catalysed by D-3-phosphoglycerate dehydrogenase / 2-oxoglutarate reductase: DTQ70_04695, DTQ70_07740.
2) 3-Phosphonooxypyruvate => O-Phospho-L-serine. O-Phospho-L-serine + 2-Oxoglutarate <=> 3-Phosphonooxypyruvate + L-Glutamate (R04173, EC 2.6.1.52). Catalysed by phosphoserine aminotransferase: DTQ70_13160, DTQ70_24305.
3) O-Phospho-L-serine => L-Serine. Reaction R00582. No gene is listed for this step.

[Further reactions]
- Acetyl-CoA => Malonyl-CoA. ATP + Acetyl-CoA + HCO3- <=> ADP + Orthophosphate + Malonyl-CoA (R00742, EC 6.4.1.2). Catalysed by acetyl-CoA carboxylase, biotin carboxylase subunit: accC (DTQ70_27870); acetyl-CoA carboxylase carboxyl transferase subunit alpha: DTQ70_08680; acetyl-CoA carboxylase carboxyl transferase subunit beta: DTQ70_23550; acetyl-CoA carboxylase biotin carboxyl carrier protein: accB (DTQ70_27865).
- 3-Hydroxypropionyl-CoA => Propenoyl-CoA. 3-Hydroxypropionyl-CoA <=> Propenoyl-CoA + H2O (R03045, EC 4.2.1.17). Catalysed by 3-hydroxyacyl-CoA dehydrogenase / enoyl-CoA hydratase / 3-hydroxybutyryl-CoA epimerase: DTQ70_11570.
- Crotonoyl-CoA <=> (S)-3-Hydroxybutanoyl-CoA. (S)-3-Hydroxybutanoyl-CoA <=> Crotonoyl-CoA + H2O (R03026, EC 4.2.1.17). Catalysed by 3-hydroxyacyl-CoA dehydrogenase / enoyl-CoA hydratase / 3-hydroxybutyryl-CoA epimerase: DTQ70_11570.
- (S)-3-Hydroxybutanoyl-CoA <=> Acetoacetyl-CoA. (S)-3-Hydroxybutanoyl-CoA + NAD+ <=> Acetoacetyl-CoA + NADH + H+ (R01975, EC 1.1.1.35). Catalysed by 3-hydroxyacyl-CoA dehydrogenase / enoyl-CoA hydratase / 3-hydroxybutyryl-CoA epimerase: DTQ70_11570; 3-hydroxyacyl-CoA dehydrogenase: DTQ70_23200.
- Acetoacetyl-CoA <=> Acetyl-CoA. 2 Acetyl-CoA <=> CoA + Acetoacetyl-CoA (R00238, EC 2.3.1.9). Catalysed by acetyl-CoA C-acetyltransferase: DTQ70_11205, DTQ70_24520.
- (2S)-Ethylmalonyl-CoA <=> (2R)-Ethylmalonyl-CoA (R09979, EC 5.1.99.1). Catalysed by methylmalonyl-CoA/ethylmalonyl-CoA epimerase: mce.
- Glycine => L-Serine. 5,10-Methylenetetrahydrofolate + Glycine + H2O <=> Tetrahydrofolate + L-Serine (R00945, EC 2.1.2.1). Catalysed by glycine hydroxymethyltransferase: DTQ70_25780.
- Coenzyme M 7-mercaptoheptanoylthreonine-phosphate heterodisulfide => Coenzyme B + Coenzyme M. Coenzyme M 7-mercaptoheptanoylthreonine-phosphate heterodisulfide + Dihydromethanophenazine <=> Coenzyme B + Coenzyme M + Methanophenazine (R04540, EC 1.8.98.1). Catalysed by heterodisulfide reductase subunit D: DTQ70_03490.
- Acetate => Acetyl-CoA. ATP + Acetate + CoA <=> AMP + Diphosphate + Acetyl-CoA (R00235, EC 6.2.1.1). Catalysed by acetyl-CoA synthetase: acs (DTQ70_27945).
- 10-Formyltetrahydrofolate => 5,10-Methenyltetrahydrofolate. 5,10-Methenyltetrahydrofolate + H2O <=> 10-Formyltetrahydrofolate + H+ (R01655, EC 3.5.4.9). Catalysed by methylenetetrahydrofolate dehydrogenase (NADP+) / methenyltetrahydrofolate cyclohydrolase: DTQ70_17640.
- 5,10-Methenyltetrahydrofolate => 5,10-Methylenetetrahydrofolate. 5,10-Methylenetetrahydrofolate + NADP+ <=> 5,10-Methenyltetrahydrofolate + NADPH (R01220, EC 1.5.1.5). Catalysed by methylenetetrahydrofolate dehydrogenase (NADP+) / methenyltetrahydrofolate cyclohydrolase: DTQ70_17640.
- 5,10-Methylenetetrahydrofolate => 5-Methyltetrahydrofolate. 5-Methyltetrahydrofolate + NAD+ <=> 5,10-Methylenetetrahydrofolate + NADH + H+ (R07168, EC 1.5.1.54). Catalysed by methylenetetrahydrofolate reductase (NADH): metF (DTQ70_05155).
- Oxaloacetate => Phosphoenolpyruvate. ATP + Oxaloacetate <=> ADP + Phosphoenolpyruvate + CO2 (R00341, EC 4.1.1.49). Catalysed by phosphoenolpyruvate carboxykinase (ATP): pckA (DTQ70_01380), pckA (DTQ70_13935).
- (S)-Malate <=> Pyruvate + CO2. (S)-Malate + NADP+ <=> Pyruvate + CO2 + NADPH + H+ (R00216, EC 1.1.1.40). Catalysed by malate dehydrogenase (oxaloacetate-decarboxylating)(NADP+): DTQ70_08180.
- L-Serine => O-Acetyl-L-serine. L-Serine + Acetyl-CoA <=> O-Acetyl-L-serine + CoA (R00586, EC 2.3.1.30). Catalysed by serine O-acetyltransferase: DTQ70_06925, DTQ70_12405.
- D-Ribose 5-phosphate <=> 5-Phospho-alpha-D-ribose 1-diphosphate. ATP + D-Ribose 5-phosphate <=> AMP + 5-Phospho-alpha-D-ribose 1-diphosphate (R01049, EC 2.7.6.1). Catalysed by ribose-phosphate pyrophosphokinase: DTQ70_00330, DTQ70_21820.
- Pyruvate => Acetyl-CoA. Pyruvate + CoA + NAD+ <=> Acetyl-CoA + CO2 + NADH + H+ (R00209, EC 1.2.1.104). Catalysed by pyruvate dehydrogenase E1 component subunit alpha: pdhA (DTQ70_02130); pyruvate dehydrogenase E1 component subunit beta: DTQ70_27455; dihydrolipoyl dehydrogenase: lpdA; pyruvate dehydrogenase E2 component (dihydrolipoyllysine-residue acetyltransferase): DTQ70_00505.
- (S)-3-Hydroxybutanoyl-CoA <=> Acetoacetyl-CoA. (S)-3-Hydroxybutanoyl-CoA + NADP+ <=> Acetoacetyl-CoA + NADPH + H+ (R01976, EC 1.1.1.157). Catalysed by 3-hydroxybutyryl-CoA dehydrogenase: DTQ70_09125, DTQ70_25030.
- D-Glyceraldehyde 3-phosphate => 3-Phospho-D-glycerate. D-Glyceraldehyde 3-phosphate + NADP+ + H2O <=> 3-Phospho-D-glycerate + NADPH + H+ (R01058, EC 1.2.1.9). Catalysed by glyceraldehyde-3-phosphate dehydrogenase (NADP+): DTQ70_25285.
- 2-Oxoglutarate => Succinyl-CoA. 2-Oxoglutarate + CoA + NAD+ <=> Succinyl-CoA + CO2 + NADH + H+ (R08549, EC 1.2.1.105). Catalysed by 2-oxoglutarate dehydrogenase E1 component: DTQ70_18805; dihydrolipoyl dehydrogenase: lpdA; 2-oxoglutarate dehydrogenase E2 component (dihydrolipoamide succinyltransferase): DTQ70_07530, DTQ70_18800.
- alpha-D-Glucose 6-phosphate <=> beta-D-Fructose 6-phosphate (R02740, EC 5.3.1.9). Catalysed by glucose-6-phosphate isomerase: DTQ70_16735.
- L-Serine => Ammonia + Pyruvate. L-Serine <=> Pyruvate + Ammonia (R00220, EC 4.3.1.17, 4.3.1.19). Catalysed by L-serine dehydratase: DTQ70_15375; threonine dehydratase: ilvA (DTQ70_28565).
- D-Gluconic acid => 6-Phospho-D-gluconate. ATP + D-Gluconic acid <=> ADP + 6-Phospho-D-gluconate (R01737, EC 2.7.1.12). Catalysed by gluconokinase: DTQ70_08780, DTQ70_15085.
- D-Glucono-1,5-lactone => D-Gluconic acid. D-Glucono-1,5-lactone + H2O <=> D-Gluconic acid (R01519, EC 3.1.1.17). Catalysed by gluconolactonase: DTQ70_07560, DTQ70_12065, DTQ70_13375, DTQ70_28785.

This pathway is Carbon metabolism - Runella sp. SP2.
KEGG pathway rup01200
Class: Pathway map

[Modules complete in this genome]
- Citrate cycle, first carbon oxidation, oxaloacetate => 2-oxoglutarate (M00010)
- Citrate cycle, second carbon oxidation, 2-oxoglutarate => oxaloacetate (M00011)
- Glyoxylate cycle (M00012)
- Glycolysis, core module involving three-carbon compounds (M00002)
- PRPP biosynthesis, ribose-5P => PRPP (M00005)
- Glycolysis (Embden-Meyerhof pathway), glucose => pyruvate (M00001)
- Pentose phosphate pathway, non-oxidative phase, fructose-6P => ribose-5P (M00007)
- Citrate cycle (TCA cycle, Krebs cycle) (M00009)
- Glycine cleavage system (M00621)
- CAM (Crassulacean acid metabolism), dark (M00168)
- Pyruvate oxidation, pyruvate => acetyl-CoA (M00307)
